Inorganic Ion Transport and Metabolism in an organism or community that the file does not name
Subsystem of L_salivarius (behzadk/ParaGEM), a genome-scale metabolic model of an organism or community that the file does not name. It holds 13 reactions and 7 genes.
The model file names no subsystems; reactions are grouped by the subsystem or pathway that their identifiers have in BiGG, VMH, KEGG or MetaCyc, so a group may be only a fragment of its pathway.

1. Cadmium (+2) transport in via permease (no H+) (CD2tpp)
   Cadmium [periplasm] => Cadmium [cytosol]

2. Chloride transport out via proton antiport (2:1) (periplasm) (CLt3_2pp)
   H+ [cytosol] + 2 Chloride [periplasm] => 2 Chloride [cytosol] + H+ [periplasm]
   Genes: KRM70664_1

3. Iron (II) transport via ABC system (periplasm) (FE2abcpp)
   ATP [cytosol] + H2O [cytosol] + Fe2+ [periplasm] => ADP [cytosol] + Fe2+ [cytosol] + H+ [cytosol] + Phosphate [cytosol]
   Genes: KRM68893_1

4. Potassium transport in via proton symport (periplasm) (Kt2pp)
   H+ [periplasm] + Potassium [periplasm] => H+ [cytosol] + Potassium [cytosol]
   Genes: KRM69276_1

5. Sodium proton antiporter (H:NA is 1.5) (periplasm) (NAt3_1p5pp)
   2 Sodium [cytosol] + 3 H+ [periplasm] => 3 H+ [cytosol] + 2 Sodium [periplasm]

6. Ammonia reversible transport (periplasm) (NH4tpp)
   Ammonium [periplasm] <=> Ammonium [cytosol]
   Genes: KRM69489_1 (can also be spontaneous)

7. Phosphate transport via ABC system (uptake, periplasm) (PIuabcpp), EC 3.6.3.27
   ATP [cytosol] + H2O [cytosol] + Phosphate [periplasm] => ADP [cytosol] + H+ [cytosol] + 2 Phosphate [cytosol]

8. Cobalt (Co+2) ABC transporter (periplasm) (COBALT2abcpp)
   ATP [cytosol] + Co2+ [cytosol] + H2O [cytosol] => ADP [cytosol] + H+ [cytosol] + Phosphate [cytosol] + Co2+ [periplasm]
   Genes: KRM68835_1

9. Cobalt transport in via permease (no H+) (COBALT2tpp)
   Co2+ [periplasm] => Co2+ [cytosol]

10. Copper (Cu+2) ABC transporter (periplasm) (CU2abcpp), EC 3.6.3.4
   ATP [cytosol] + Cu2+ [cytosol] + H2O [cytosol] => ADP [cytosol] + H+ [cytosol] + Phosphate [cytosol] + Cu2+ [periplasm]
   Genes: KRM69381_1

11. Copper transport in via permease (no H+) (CU2tpp)
   Cu2+ [periplasm] => Cu2+ [cytosol]

12. Zinc (Zn+2) ABC transporter, efflux (periplasm) (ZN2abcpp), EC 3.6.3.5
   ATP [cytosol] + H2O [cytosol] + Zinc [cytosol] => ADP [cytosol] + H+ [cytosol] + Phosphate [cytosol] + Zinc [periplasm]
   Genes: KRM69169_1

13. Zinc transport in via permease (no H+) (ZN2tpp)
   Zinc [periplasm] => Zinc [cytosol]

Genes: KRM70664_1, KRM68835_1, KRM69381_1, KRM68893_1, KRM69276_1, KRM69489_1, KRM69169_1